One subsystem of The Consensus Genome-Scale Metabolic Model of Yeast (hongzhonglu/digital_cell_course), a genome-scale metabolic model of Saccharomyces cerevisiae S288C: 22 reactions and 21 genes.

reaction | equation | compartment | EC | gene rule | PMID
5'-nucleotidase (CMP) | CMP + H2O -> cytidine + phosphate | cytoplasm | 3.1.3.- | PHM8 or SDT1 | 11934891, 23670538
5'-nucleotidase (UMP) | H2O + UMP -> phosphate + uridine | cytoplasm | 3.1.3.- | PHM8 or SDT1 | 11934891, 23670538
NAD diphosphatase | H2O + NAD -> AMP + 2 H+ + NMN | peroxisome | 3.6.1.22 | NPY1 | -
NAD kinase | ATP + NAD -> ADP + H+ + NADP(+) | cytoplasm | 2.7.1.23, 2.7.1.86 | YEF1 or UTR1 | 15978040
NAD kinase | ATP + NAD -> ADP + H+ + NADP(+) | mitochondrion | 2.7.1.23, 2.7.1.86 | YEF1 or UTR1 or POS5 | 15978040
NAD nucleosidase nuclear | H2O + NAD -> ADP-ribose + H+ + nicotinamide | nucleus | 3.5.1.- | SIR2 or HST4 or HST1 or HST3 or HST2 | 17482543
NAD synthase | ATP + deamido-NAD(+) + H2O + L-glutamine <-> AMP + diphosphate + H+ + L-glutamate + NAD | nucleus | 6.3.5.1 | QNS1 | 12771147
NADH kinase | ATP + NADH -> ADP + H+ + NADPH | cytoplasm | 2.7.1.23, 2.7.1.86 | YEF1 or UTR1 | 15978040
NADH kinase mitochondrial | ATP + NADH -> ADP + H+ + NADPH | mitochondrion | 2.7.1.23, 2.7.1.86 | YEF1 or UTR1 or POS5 | 15978040
NAPRtase | ATP + H+ + nicotinate + PRPP -> ADP + diphosphate + nicotinic acid D-ribonucleotide + phosphate | mitochondrion | 6.3.4.21 | NPT1 | -
nicotinamide-nucleotide adenylyltransferase | ATP + H+ + NMN -> diphosphate + NAD | nucleus | 2.7.7.1, 2.7.7.18 | NMA2 or NMA1 | 15078171
nicotinate-nucleotide diphosphorylase (carboxylating) | 2 H+ + PRPP + quinolinate -> CO2 + diphosphate + nicotinic acid D-ribonucleotide | cytoplasm | 2.4.2.19 | BNA6 | -
nicotinate-nucleotide adenylyltransferase | ATP + H+ + nicotinic acid D-ribonucleotide -> deamido-NAD(+) + diphosphate | cytoplasm | 2.7.7.1, 2.7.7.18 | NMA2 or NMA1 | 15078171
NAD synthase | ATP + deamido-NAD(+) + H2O + L-glutamine -> AMP + diphosphate + H+ + L-glutamate + NAD | cytoplasm | 6.3.5.1 | QNS1 | 12771147
nicotinate-nucleotide diphosphorylase (carboxylating) | 2 H+ + PRPP + quinolinate -> CO2 + diphosphate + nicotinic acid D-ribonucleotide | mitochondrion | 2.4.2.19 | BNA6 | -
purine-nucleoside phosphorylase | nicotinamide riboside + phosphate -> alpha-D-ribose 1-phosphate(2-) + H+ + nicotinamide | cytoplasm | 2.4.2.1, 2.4.2.28, 3.2.2.3 | PNP1 | 17482543
nicotinamidase | H2O + nicotinamide -> ammonium + nicotinate | cytoplasm | 3.5.1.19 | PNC1 | -
NAPRtase | ATP + H+ + nicotinate + PRPP -> ADP + diphosphate + nicotinic acid D-ribonucleotide + phosphate | cytoplasm | 6.3.4.21 | NPT1 | -
nicotinamide N-methyltransferase | nicotinamide + S-adenosyl-L-methionine -> 1-methylnicotinamide + S-adenosyl-L-homocysteine | cytoplasm | 2.1.1.- | NNT1 | 12736687
ribosylnicotinamide kinase | ATP + nicotinamide riboside -> ADP + H+ + NMN | cytoplasm | 2.7.1.173, 2.7.1.22 | NRK1 | 15137942
nicotinamide-nucleotide adenylyltransferase | ATP + H+ + NMN -> diphosphate + NAD | cytoplasm | 2.7.7.1, 2.7.7.18 | POF1 or NMA1 | 15078171
deamino-NAD diphosphatase | H2O + deamido-NAD(+) -> AMP + 2 H+ + nicotinic acid D-ribonucleotide | peroxisome | 3.6.1.22 | NPY1 | -

Genes: PHM8, SDT1, NPY1, YEF1, UTR1, POS5, SIR2, HST4, HST1, HST3, HST2, QNS1, NPT1, PNC1, NNT1, POF1, NMA1, NMA2, BNA6, PNP1, NRK1

Subsystem: Nicotinate and nicotinamide metabolism